FUCDEGRA-NP in an organism or community that the file does not name
Subsystem of bin.107 (ParkinsonLab/Chicken_microbiome), a genome-scale metabolic model of an organism or community that the file does not name. It holds 4 reactions.
The model file names no subsystems; reactions are grouped by the subsystem or pathway that their identifiers have in BiGG, VMH, KEGG or MetaCyc, so a group may be only a fragment of its pathway.

reaction | equation | compartment | EC | gene rule | PMID
rxn01305_c0: 1,2-Ethanediol:NAD+ oxidoreductase | NAD + 1,2-Ethanediol <-> H+ + NADH + Glycolaldehyde | cytosol | 1.1.1.77 | - | -
rxn01615_c0: Propane-1,2-diol:NAD+ oxidoreductase | NAD + 1,2-Propanediol <-> H+ + NADH + L-Lactaldehyde | cytosol | 1.1.1.77 | - | -
rxn15317_c0: (S)-Propane-1,2-diol:NAD+ oxidoreductase | NAD + (2S)-propane-1,2-diol <-> H+ + NADH + L-Lactaldehyde | cytosol | 1.1.1.77 | - | -
rxn02209_c0: (R)-Propane-1,2-diol:NAD+ oxidoreductase | NAD + (R)-1,2-Propanediol <-> H+ + NADH + D-Lactaldehyde | cytosol | 1.1.1.77 | - | -